Aminobenzoate degradation in Yersinia enterocolitica subsp. palearctica serotype O:3 (strain DSM 13030 / CIP 106945 / Y11)
Subsystem of Path2Models BMID000000142626, a genome-scale metabolic model of Yersinia enterocolitica subsp. palearctica serotype O:3 (strain DSM 13030 / CIP 106945 / Y11). It holds 5 reactions and 6 genes.
The model assigns no subsystems; reactions are grouped by the KEGG pathway of their KEGG reaction, so a group may be only a fragment of its pathway. Arrows are two-way because the pipeline did not curate directions.

reaction | equation | compartment | EC | gene rule | PMID
(S)-3-Hydroxybutanoyl-CoA hydro-lyase | H2O + crotonoyl-CoA(4-) ⇌ (S)-3-hydroxybutanoyl-CoA(4-) | intracellular | 4.2.1.-, 4.2.1.116, 4.2.1.17, 4.2.1.55 | fadJ or fadB | -
4-Nitrophenyl phosphate phosphohydrolase | H2O + 4-nitrophenyl phosphate ⇌ H(+) + 4-nitrophenolate + phosphate | intracellular | 3.1.3.1, 3.1.3.2, 3.1.3.41 | phoA or Y11_RS06930 | -
Anthranilate,NADH:oxygen oxidoreductase (1,2-hydroxylating, deaminating, decarboxylating) | 3 H(+) + NADH(2-) + anthranilate + dioxygen ⇌ CO(2) + NH4(+) + catechol + NAD(+) | intracellular | 1.14.12.1 | Y11_RS10930 | -
Anthranilate,NADPH:oxygen oxidoreductase (1,2-hydroxylating, deaminating, decarboxylating) | 3 H(+) + anthranilate + dioxygen + NADPH ⇌ CO(2) + NH4(+) + catechol + NADP(+) | intracellular | 1.14.12.1 | Y11_RS10930 | -
Benzoyl phosphate phosphohydrolase | H2O + Benzoyl phosphate ⇌ 2 H(+) + benzoate + phosphate | intracellular | 3.6.1.7 | yccX | -